# Vitamin B6 metabolism - Streptococcus agalactiae ILRI005
KEGG pathway sagi00750
Organism: Streptococcus agalactiae ILRI005 (Prokaryotes > Bacteria > Bacilli > Streptococcus)
Derived from the reference map by orthology, which does not show that the pathway is active here.
Class: Metabolism > Metabolism of cofactors and vitamins

Reactions
2-Oxo-3-hydroxy-4-phosphobutanoate <=> O-Phospho-4-hydroxy-L-threonine. O-Phospho-4-hydroxy-L-threonine + 2-Oxoglutarate <=> 2-Oxo-3-hydroxy-4-phosphobutanoate + L-Glutamate (R05085, EC 2.6.1.52). Catalysed by phosphoserine aminotransferase: MSA_16980.
O-Phospho-4-hydroxy-L-threonine => 4-Hydroxy-L-threonine. O-Phospho-4-hydroxy-L-threonine + H2O <=> 4-Hydroxy-L-threonine + Orthophosphate (R05086, EC 4.2.3.1). Catalysed by threonine synthase: MSA_950.
Pyridoxal => Pyridoxal phosphate. ATP + Pyridoxal <=> ADP + Pyridoxal phosphate (R00174, EC 2.7.1.35). Catalysed by pyridoxine kinase: MSA_1640.
Pyridoxine => Pyridoxine phosphate. ATP + Pyridoxine <=> ADP + Pyridoxine phosphate (R01909, EC 2.7.1.35). Catalysed by pyridoxine kinase: MSA_1640.
Pyridoxamine => Pyridoxamine phosphate. ATP + Pyridoxamine <=> ADP + Pyridoxamine phosphate (R02493, EC 2.7.1.35). Catalysed by pyridoxine kinase: MSA_1640.
